2-Oxocarboxylic acid metabolism in Yarrowia lipolytica
Subsystem of v4.1.2 (Halion1/dFBA-Y.lipo), a genome-scale metabolic model of Yarrowia lipolytica. It holds 54 reactions and 30 genes.

1. 2-methylcitrate synthase (y000028), EC 2.3.3.1
   H2O + oxaloacetate + propionyl-CoA => 2-methylcitrate + coenzyme A + H+  (mitochondrion)
   Genes: YALI0E00638g or YALI0E02684g
   Evidence: PMID 16332871
   KEGG R00931

2. 2-oxo-4-methyl-3-carboxypentanoate decarboxylation (y000030), EC 2.6.1.42
   (2S)-2-isopropyl-3-oxosuccinate + H+ => 4-methyl-2-oxopentanoate + carbon dioxide  (mitochondrion)
   Genes: YALI0D01265g
   KEGG R01652
   Note: Reaction included due to orthology and bidirectional BLAST with S. cerevisiae gene, added by getModelFromHomology

3. leucine transaminase (y000700), EC 2.6.1.42
   2-oxoglutarate + L-leucine <=> 4-methyl-2-oxopentanoate + L-glutamate  (mitochondrion)
   Genes: YALI0D01265g
   Evidence: PMID 8798704
   KEGG R01090
   Note: Reaction included due to orthology and bidirectional BLAST with S. cerevisiae gene, added by getModelFromHomology

4. acteylornithine transaminase (y000118), EC 2.6.1.11
   2-acetamido-5-oxopentanoate + L-glutamate => 2-oxoglutarate + N(2)-acetyl-L-ornithine  (mitochondrion)
   Genes: YALI0D22847g
   KEGG R02283
   Note: Reaction included due to orthology and bidirectional BLAST with S. cerevisiae gene, added by getModelFromHomology

5. isoleucine transaminase (y000664), EC 2.6.1.42
   2-oxoglutarate + L-isoleucine <=> (S)-3-methyl-2-oxopentanoate + L-glutamate  (mitochondrion)
   Genes: YALI0D01265g
   Evidence: PMID 8798704
   KEGG R02199
   Note: Reaction included due to orthology and bidirectional BLAST with S. cerevisiae gene, added by getModelFromHomology

6. aspartate transaminase (y000217), EC 2.6.1.1
   L-glutamate + oxaloacetate => 2-oxoglutarate + L-aspartate  (mitochondrion)
   Genes: YALI0B02178g or YALI0F29337g
   Evidence: PMID 1482685
   KEGG R00355
   Note: Reaction included due to orthology with S. cerevisiae gene

7. L-alanine transaminase (y000674), EC 2.6.1.2
   2-oxoglutarate + L-alanine <=> L-glutamate + pyruvate  (mitochondrion)
   Genes: YALI0D06325g
   KEGG R00258
   Note: Reaction included due to orthology and bidirectional BLAST with S. cerevisiae gene, added by getModelFromHomology

8. N-acteylglutamate synthase (y000761), EC 2.3.1.1, 2.3.1.35
   acetyl-CoA + L-glutamate => coenzyme A + H+ + N-acetyl-L-glutamate  (mitochondrion)
   Genes: YALI0E13057g
   KEGG R00259
   Note: Reaction included due to bidirectional BLAST with S. cerevisiae gene, added by getModelFromHomology

9. acetylglutamate kinase (y000115), EC 1.2.1.38, 2.7.2.8
   ATP + N-acetyl-L-glutamate => ADP + N-acetyl-L-gamma-glutamyl phosphate  (mitochondrion)
   Genes: YALI0B17666g
   KEGG R02649
   Note: Reaction included due to orthology and bidirectional BLAST with S. cerevisiae gene, added by getModelFromHomology

10. N-acetyl-g-glutamyl-phosphate reductase (y000759), EC 1.2.1.38, 2.7.2.8
   H+ + N-acetyl-L-gamma-glutamyl phosphate + NADPH => 2-acetamido-5-oxopentanoate + NADP(+) + phosphate  (mitochondrion)
   Genes: YALI0B17666g
   KEGG R03443
   Note: Reaction included due to orthology and bidirectional BLAST with S. cerevisiae gene, added by getModelFromHomology

11. isocitrate dehydrogenase (y002131), EC 1.1.1.42
   isocitrate + NADP(+) => 2-oxoglutarate + carbon dioxide + NADPH  (mitochondrion)
   Genes: YALI0F04095g
   Evidence: PMID 1989987, 8099357
   KEGG R00267
   Note: Reaction included due to bidirectional BLAST with S. cerevisiae gene, added by getModelFromHomology

12. L-erythro-4-hydroxyglutamate:2-oxoglutarate aminotransferase (y000682), EC 2.6.1.1
   2-oxoglutarate + erythro-4-hydroxy-L-glutamic acid => L-glutamate + 4-hydroxy-2-oxoglutarate  (mitochondrion)
   Genes: YALI0B02178g or YALI0F29337g
   Note: Reaction included due to orthology with S. cerevisiae gene

13. ornithine transacetylase (y000818), EC 2.3.1.1, 2.3.1.35
   L-glutamate + N(2)-acetyl-L-ornithine => N-acetyl-L-glutamate + ornithine  (mitochondrion)
   Genes: YALI0E13057g
   Note: Reaction included due to bidirectional BLAST with S. cerevisiae gene, added by getModelFromHomology

14. valine transaminase, mitochondiral (y001088), EC 2.6.1.42
   2-oxoglutarate + L-valine <=> 3-methyl-2-oxobutanoate + L-glutamate  (mitochondrion)
   Genes: YALI0D01265g
   Evidence: PMID 9748245
   KEGG R01214
   Note: Reaction included due to orthology and bidirectional BLAST with S. cerevisiae gene, added by getModelFromHomology

15. 2-isopropylmalate synthase (y000025), EC 2.3.3.13
   3-methyl-2-oxobutanoate + acetyl-CoA + H2O => coenzyme A + H+ + 2-isopropylmalate  (mitochondrion)
   Genes: YALI0B07447g
   Evidence: PMID 6090272
   KEGG R01213
   Note: Reaction included due to bidirectional BLAST with S. cerevisiae gene, added by getModelFromHomology

16. homocitrate synthase (y001838), EC 2.3.3.14
   2-oxoglutarate + acetyl-CoA + H2O => coenzyme A + H+ + homocitrate  (mitochondrion)
   Genes: YALI0F31075g
   Note: Reaction included due to orthology and bidirectional BLAST with S. cerevisiae gene, added by getModelFromHomology

17. 2-methylcitrate dehydratase (y000027), EC 4.2.1.36
   homocitrate <=> but-1-ene-1,2,4-tricarboxylic acid + H2O  (mitochondrion)
   Genes: YALI0E02728g
   Evidence: PMID 5908136
   KEGG R03444
   Note: Reaction included due to orthology and bidirectional BLAST with S. cerevisiae gene, added by getModelFromHomology

18. homoacontinate hydratase (y000542), EC 4.2.1.36
   but-1-ene-1,2,4-tricarboxylic acid + H2O <=> homoisocitrate  (mitochondrion)
   Genes: YALI0E02728g
   Evidence: PMID 2507177
   KEGG R04371
   Note: Reaction included due to orthology and bidirectional BLAST with S. cerevisiae gene, added by getModelFromHomology

19. homoisocitrate dehydrogenase (y000545), EC 1.1.1.87
   homoisocitrate + NAD => 2-oxoadipic acid + carbon dioxide + H+ + NADH  (mitochondrion)
   Genes: YALI0D10593g
   Evidence: PMID 10714900
   Note: Reaction included due to orthology and bidirectional BLAST with S. cerevisiae gene, added by getModelFromHomology

20. 2-aceto-2-hydroxybutanoate synthase (y000016), EC 2.2.1.6
   2-oxobutanoate + H+ + pyruvate => (S)-2-acetyl-2-hydroxybutanoate + carbon dioxide  (mitochondrion)
   Genes: YALI0C00253g or (YALI0C09636g and YALI0C00253g)
   Evidence: PMID 8972574
   KEGG R08648
   Note: Reaction included due to orthology and bidirectional BLAST with S. cerevisiae gene, added by getModelFromHomology, manual curated grRules

21. ketol-acid reductoisomerase (2-aceto-2-hydroxybutanoate) (y000669), EC 1.1.1.86
   (S)-2-acetyl-2-hydroxybutanoate + H+ + NADPH => (2R,3R)-2,3-dihydroxy-3-methylpentanoate + NADP(+)  (mitochondrion)
   Genes: YALI0D03135g
   Evidence: PMID 3027658
   Note: Reaction included due to orthology and bidirectional BLAST with S. cerevisiae gene, added by getModelFromHomology

22. dihydroxy-acid dehydratase (2,3-dihydroxy-3-methylpentanoate) (y000353), EC 4.2.1.9
   (2R,3R)-2,3-dihydroxy-3-methylpentanoate => (S)-3-methyl-2-oxopentanoate + H2O  (mitochondrion)
   Genes: YALI0C23408g
   Evidence: PMID 14576278
   KEGG R05070
   Note: Reaction included due to orthology and bidirectional BLAST with S. cerevisiae gene, added by getModelFromHomology

23. acetolactate synthase (y000097), EC 2.2.1.6
   H+ + 2 pyruvate => 2-acetyllactic acid + carbon dioxide  (mitochondrion)
   Genes: YALI0C00253g or (YALI0C09636g and YALI0C00253g)
   Evidence: PMID 8972574
   KEGG R00006
   Note: Reaction included due to orthology and bidirectional BLAST with S. cerevisiae gene, added by getModelFromHomology, manual curated grRules

24. acetohydroxy acid isomeroreductase (y000096), EC 1.1.1.86
   2-acetyllactic acid + H+ + NADPH => (R)-2,3-dihydroxy-3-methylbutanoate + NADP(+)  (mitochondrion)
   Genes: YALI0D03135g
   Evidence: PMID 8972574
   Note: Reaction included due to orthology and bidirectional BLAST with S. cerevisiae gene, added by getModelFromHomology

25. dihydroxy-acid dehydratase (2,3-dihydroxy-3-methylbutanoate) (y000352), EC 4.2.1.9
   (R)-2,3-dihydroxy-3-methylbutanoate => 3-methyl-2-oxobutanoate + H2O  (mitochondrion)
   Genes: YALI0C23408g
   Evidence: PMID 14576278
   KEGG R04441
   Note: Reaction included due to orthology and bidirectional BLAST with S. cerevisiae gene, added by getModelFromHomology

26. 3-isopropylmalate dehydratase (y000060), EC 4.2.1.33
   (2R,3S)-3-isopropylmalate <=> 2-isopropylmaleic acid + H2O  (cytoplasm)
   Genes: YALI0B01364g
   Evidence: PMID 3071717
   KEGG R04001
   Note: Reaction included due to orthology and bidirectional BLAST with S. cerevisiae gene, added by getModelFromHomology

27. 2-isopropylmalate hydratase (y000023), EC 4.2.1.33
   2-isopropylmaleic acid + H2O <=> 2-isopropylmalate  (cytoplasm)
   Genes: YALI0B01364g
   Evidence: PMID 3071717
   KEGG R03968
   Note: Reaction included due to orthology and bidirectional BLAST with S. cerevisiae gene, added by getModelFromHomology

28. 3-isopropylmalate dehydrogenase (y000061), EC 1.1.1.85
   (2R,3S)-3-isopropylmalate + NAD => (2S)-2-isopropyl-3-oxosuccinate + H+ + NADH  (cytoplasm)
   Genes: YALI0C00407g
   Evidence: PMID 6297759
   KEGG R04426
   Note: Identified by MENECO to produce biomass components

29. 2-oxo-4-methyl-3-carboxypentanoate decarboxylation (y000029), EC 2.6.1.42
   (2S)-2-isopropyl-3-oxosuccinate + H+ => 4-methyl-2-oxopentanoate + carbon dioxide  (cytoplasm)
   Genes: YALI0F19910g
   KEGG R01652
   Note: Reaction included due to orthology and bidirectional BLAST with S. cerevisiae gene, added by getModelFromHomology

30. leucine transaminase (y000699), EC 2.6.1.42
   2-oxoglutarate + L-leucine <=> 4-methyl-2-oxopentanoate + L-glutamate  (cytoplasm)
   Genes: YALI0F19910g
   Evidence: PMID 9748245
   KEGG R01090
   Note: Reaction included due to orthology and bidirectional BLAST with S. cerevisiae gene, added by getModelFromHomology

31. 2-aminoadipate transaminase (y000018), EC 2.6.1.39, 2.6.1.57, 2.6.1.7
   2-oxoadipic acid + L-glutamate <=> 2-oxoglutarate + L-2-aminoadipate  (cytoplasm)
   Genes: YALI0E08360g or YALI0E20977g or YALI0E28787g
   Evidence: PMID 10714900, 19342587
   KEGG R01939
   Note: Reaction included due to orthology and bidirectional BLAST with S. cerevisiae gene, added by getModelFromHomology

32. aspartate transaminase (y000216), EC 2.6.1.1
   2-oxoglutarate + L-aspartate <=> L-glutamate + oxaloacetate  (cytoplasm)
   Genes: YALI0B02178g or YALI0F29337g
   Evidence: PMID 1859361
   KEGG R00355
   Note: Reaction included due to bidirectional BLAST with S. cerevisiae gene, added by getModelFromHomology

33. isoleucine transaminase (y000663), EC 2.6.1.42
   2-oxoglutarate + L-isoleucine <=> (S)-3-methyl-2-oxopentanoate + L-glutamate  (cytoplasm)
   Genes: YALI0F19910g
   Evidence: PMID 8798704
   KEGG R02199
   Note: Reaction included due to orthology and bidirectional BLAST with S. cerevisiae gene, added by getModelFromHomology

34. phenylalanine transaminase (y000851), EC 2.6.1.39, 2.6.1.57
   2-oxoglutarate + L-phenylalanine <=> keto-phenylpyruvate + L-glutamate  (cytoplasm)
   Genes: YALI0E20977g
   Evidence: PMID 9491082, 9491083
   KEGG R00694
   Note: Reaction included due to orthology and bidirectional BLAST with S. cerevisiae gene, added by getModelFromHomology

35. tyrosine transaminase (y001063), EC 2.6.1.39, 2.6.1.57
   3-(4-hydroxyphenyl)pyruvate + L-glutamate <=> 2-oxoglutarate + L-tyrosine  (cytoplasm)
   Genes: YALI0E20977g
   Evidence: PMID 9491082, 9491083
   KEGG R00734
   Note: Reaction included due to orthology and bidirectional BLAST with S. cerevisiae gene, added by getModelFromHomology

36. L-erythro-4-hydroxyglutamate:2-oxoglutarate aminotransferase (y000681), EC 2.6.1.1
   2-oxoglutarate + erythro-4-hydroxy-L-glutamic acid => L-glutamate + 4-hydroxy-2-oxoglutarate  (cytoplasm)
   Genes: YALI0B02178g or YALI0F29337g
   Note: Reaction included due to bidirectional BLAST with S. cerevisiae gene, added by getModelFromHomology

37. valine transaminase (y001087), EC 2.6.1.42
   2-oxoglutarate + L-valine <=> 3-methyl-2-oxobutanoate + L-glutamate  (cytoplasm)
   Genes: YALI0F19910g
   Evidence: PMID 9748245
   KEGG R01214
   Note: Reaction included due to orthology and bidirectional BLAST with S. cerevisiae gene, added by getModelFromHomology

38. 2-isopropylmalate synthase (y000024), EC 2.3.3.13
   3-methyl-2-oxobutanoate + acetyl-CoA + H2O => 2-isopropylmalate + coenzyme A + H+  (cytoplasm)
   Genes: YALI0B07447g
   Evidence: PMID 6090272
   KEGG R01213
   Note: Reaction included due to bidirectional BLAST with S. cerevisiae gene, added by getModelFromHomology

39. tryptophan transaminase (y001056), EC 2.6.1.39, 2.6.1.57
   2-oxoglutarate + L-tryptophan => indole-3-pyruvate + L-glutamate  (cytoplasm)
   Genes: YALI0E20977g
   Evidence: PMID 9491082, 9491083
   KEGG R00684
   Note: Reaction included due to orthology and bidirectional BLAST with S. cerevisiae gene, added by getModelFromHomology

40. aspartate kinase (y000215), EC 2.7.2.4
   ATP + L-aspartate => 4-phospho-L-aspartate + ADP  (cytoplasm)
   Genes: YALI0D11704g
   Evidence: PMID 9315655
   KEGG R00480
   Note: Reaction included due to orthology and bidirectional BLAST with S. cerevisiae gene, added by getModelFromHomology

41. aspartate-semialdehyde dehydrogenase (y000219), EC 1.2.1.11
   4-phospho-L-aspartate + H+ + NADPH => L-aspartate 4-semialdehyde + NADP(+) + phosphate  (cytoplasm)
   Genes: YALI0D13596g
   Evidence: PMID 2570346
   KEGG R02291
   Note: Reaction included due to orthology and bidirectional BLAST with S. cerevisiae gene, added by getModelFromHomology

42. isocitrate dehydrogenase (NADP) (y000659), EC 1.1.1.42
   isocitrate + NADP(+) => 2-oxoglutarate + carbon dioxide + NADPH  (cytoplasm)
   Genes: YALI0F04095g
   Evidence: PMID 9175438
   Note: Reaction included due to orthology and bidirectional BLAST with S. cerevisiae gene, added by getModelFromHomology

43. citrate synthase (y000300), EC 2.3.3.1
   acetyl-CoA + H2O + oxaloacetate => citrate + coenzyme A + H+  (mitochondrion)
   Genes: YALI0E00638g or YALI0E02684g
   Evidence: PMID 9140965
   Note: Reaction included due to orthology and bidirectional BLAST with S. cerevisiae gene, added by getModelFromHomology

44. citrate to cis-aconitate(3-) (y000302), EC 4.2.1.3
   citrate <=> cis-aconitate + H2O  (mitochondrion)
   Genes: YALI0D09361g or YALI0E14949g
   Evidence: PMID 21623372
   KEGG R01325

45. cis-aconitate(3-) to isocitrate (y000280), EC 4.2.1.3
   cis-aconitate + H2O <=> isocitrate  (mitochondrion)
   Genes: YALI0D09361g or YALI0E14949g
   Evidence: PMID 21623372
   KEGG R01900

46. isocitrate dehydrogenase (NAD+) (y000658), EC 1.1.1.41
   isocitrate + NAD => 2-oxoglutarate + carbon dioxide + NADH  (mitochondrion)
   Genes: YALI0D06303g or (YALI0E05137g and YALI0D06303g) or YALI0E05137g
   Evidence: PMID 1644826
   KEGG R00709

47. citrate to cis-aconitate(3-), cytoplasmic (y000303), EC 4.2.1.3
   citrate <=> cis-aconitate + H2O  (cytoplasm)
   Genes: YALI0D09361g or YALI0E14949g
   Evidence: PMID 15975908
   KEGG R01325

48. cis-aconitate(3-) to isocitrate (y002305), EC 4.2.1.3
   cis-aconitate + H2O <=> isocitrate  (cytoplasm)
   Genes: YALI0D09361g or YALI0E14949g
   Evidence: PMID 15975908

49. homocitrate synthase (y000543), EC 2.3.3.14
   2-oxoglutarate + acetyl-CoA + H2O => coenzyme A + H+ + homocitrate  (nucleus)
   Genes: YALI0F31075g
   KEGG R00271
   Note: Reaction included due to orthology and bidirectional BLAST with S. cerevisiae gene, added by getModelFromHomology

50. isocitrate dehydrogenase (NADP+), peroxisomal (y000661), EC 1.1.1.42
   isocitrate + NADP(+) => 2-oxoglutarate + carbon dioxide + NADPH  (peroxisome)
   Genes: YALI0F04095g
   Evidence: PMID 9175438
   KEGG R00267
   Note: Reaction included due to orthology and bidirectional BLAST with S. cerevisiae gene, added by getModelFromHomology

51. aspartate transaminase (y000218), EC 2.6.1.1
   2-oxoglutarate + L-aspartate <=> L-glutamate + oxaloacetate  (peroxisome)
   Genes: YALI0B02178g or YALI0F29337g
   Evidence: PMID 9288922
   KEGG R00355
   Note: Reaction included due to bidirectional BLAST with S. cerevisiae gene, added by getModelFromHomology

52. tyrosine transaminase (y001065), EC 2.6.1.1
   3-(4-hydroxyphenyl)pyruvate + L-glutamate => 2-oxoglutarate + L-tyrosine  (peroxisome)
   Genes: YALI0B02178g or YALI0F29337g
   KEGG R00734
   Note: Reaction included due to bidirectional BLAST with S. cerevisiae gene, added by getModelFromHomology

53. L-erythro-4-hydroxyglutamate:2-oxoglutarate aminotransferase (y000683), EC 2.6.1.1
   2-oxoglutarate + erythro-4-hydroxy-L-glutamic acid => 4-hydroxy-2-oxoglutarate + L-glutamate  (peroxisome)
   Genes: YALI0B02178g or YALI0F29337g
   Note: Reaction included due to bidirectional BLAST with S. cerevisiae gene, added by getModelFromHomology

54. citrate synthase, peroxisomal (y000301), EC 2.3.3.16
   acetyl-CoA + H2O + oxaloacetate => coenzyme A + H+ + citrate  (peroxisome)
   Genes: YALI0E00638g or YALI0E02684g
   Evidence: PMID 10587442
   Note: Reaction included due to bidirectional BLAST with S. cerevisiae gene, added by getModelFromHomology

Genes: YALI0C00253g, YALI0C09636g, YALI0E08360g, YALI0E20977g, YALI0E28787g, YALI0B01364g, YALI0B07447g, YALI0E02728g, YALI0E00638g, YALI0E02684g, YALI0F19910g, YALI0D01265g, YALI0C00407g, YALI0D03135g, YALI0B17666g, YALI0D22847g, YALI0D11704g, YALI0B02178g, YALI0F29337g, YALI0D13596g, YALI0D09361g, YALI0E14949g, YALI0C23408g, YALI0F31075g, YALI0D10593g, YALI0D06303g, YALI0E05137g, YALI0F04095g, YALI0D06325g, YALI0E13057g